One subsystem of Path2Models BMID000000140403, a genome-scale metabolic model of Clostridium sp. BNL1100: 1 reaction and 3 genes.
The model assigns no subsystems; reactions are grouped by the KEGG pathway of their KEGG reaction, so a group may be only a fragment of its pathway. Arrows are two-way because the pipeline did not curate directions.

- H2O + dTDP-4-dehydro-6-deoxy-alpha-D-glucose <-> dTDP-alpha-D-glucose in the intracellular. dTDPglucose 4,6-hydro-lyase (EC 4.2.1.46), encoded by Clo1100_3007 or Clo1100_4063 or MetaCyc_GJVM_3005_MONOMER.

Subsystem: Biosynthesis of vancomycin group antibiotics